One subsystem of AGORA2 Escherichia coli O104 H4 str Ec11 5603, a genome-scale metabolic model of Escherichia coli O104 H4 str Ec11 5603, version 2.01: 3 reactions and 9 genes.

1. Superoxide Dismutase, EC 1.15.1.1
   2 proton + 2 superoxide → Hydrogen peroxide + O2  (cytosol)
   Genes: BAE71_RS25010 or (WP_000007283.1 or BAE71_RS11645) or BAE71_RS11595 or WP_001297064.1 or WP_001296937.1

2. hydrogen peroxide reductase (thioredoxin), EC 1.11.1.7
   Hydrogen peroxide + Reduced thioredoxin → 2 Water + Oxidized thioredoxin  (cytosol)
   Genes: BAE71_RS24335

3. Hydrogen-Peroxide:Hydrogen-Peroxide Oxidoreductase Ec:1.11.1.6
   2 Hydrogen peroxide → 2 Water + O2  (cytosol)
   Genes: (BAE71_RS12315 or BAE71_RS25215) or (BAE71_RS25215 or BAE71_RS12315)

Subsystem: ROS detoxification